One subsystem of AGORA2 Aeromonas veronii AMC34, a genome-scale metabolic model of Aeromonas veronii AMC34, version 2.01: 9 reactions and 16 genes.

reaction | equation | compartment | EC | gene rule | PMID
2-dehydro-3-deoxy-6-phosphogalactonate aldolase | 2-Dehydro-3-deoxy-D-galactonate 6-phosphate <=> Glyceraldehyde 3-phosphate + Pyruvate | cytosol | 4.1.2.21 | HMPREF1168_RS02065 or WP_005341634.1 | -
Tagatose-bisphosphate aldolase | D-Tagatose 1,6-biphosphate <=> Dihydroxyacetone phosphate + Glyceraldehyde 3-phosphate | cytosol | 4.1.2.40 | HMPREF1168_RS00080 | -
UTP-Glucose-1-Phosphate Uridylyltransferase | D-Glucose 1-phosphate + H+ + UTP <=> Diphosphate + UDPglucose | cytosol | 2.7.7.9 | WP_005341135.1 or HMPREF1168_RS00635 | -
UDPglucose 4-Epimerase | UDPglucose <=> UDP-D-galactose(2-) | cytosol | 5.1.3.2 | HMPREF1168_RS07790 or WP_005343309.1 or WP_005342569.1 or HMPREF1168_RS05030 | -
Galactose-1-Phosphate Uridylyltransferase | D-galactopyranose 1-phosphate + H+ + UTP <=> Diphosphate + UDP-D-galactose(2-) | cytosol | 2.7.7.10, 2.7.7.64 | HMPREF1168_RS05025 or WP_005342567.1 | -
3-Ketolactose galactohydrolase | 3-Ketolactose + H2O <=> 3-Keto-beta-D-galactose + beta D-glucose | cytosol | - | HMPREF1168_RS05040 | -
b-galactosidase | H2O + Lactose => D-Galactose + D-glucose | cytosol | 3.2.1.23 | HMPREF1168_RS05040 or HMPREF1168_RS05040 | -
Galactokinase | ATP + D-Galactose => ADP + D-galactopyranose 1-phosphate + H+ | cytosol | 2.7.1.6 | HMPREF1168_RS05020 or WP_005342565.1 | -
1,4-Lactone hydroxyacylhydrolase | 1,4-Lactone + H2O <=> 4-Hydroxyacid + H+ | cytosol | - | WP_005334960.1 or WP_005341407.1 | -

Subsystem: Galactose metabolism